TBepimetabat3475Balanced (celawson87/reverseEcology), a genome-scale metabolic model of an organism or community that the file does not name: subsystems with one or two reactions (part 1 of 2)

Threonine degradation|Glycine Biosynthesis
1. L-Threonine acetaldehyde-lyase, EC 4.1.2.5
   L-Threonine ⇌ Acetaldehyde + Glycine  (cytoplasm)
   Genes: kb|g.236063.CDS.818

Xylose utilization|Ribitol, Xylitol, Arabitol, Mannitol and Sorbitol utilization|Sugar utilization in Thermotogales
1. ATP:D-xylulose 5-phosphotransferase, EC 2.7.1.17
   ATP + D-Lyxulose ⇌ D-Xylulose5-phosphate + ADP  (cytoplasm)
   Genes: kb|g.236063.CDS.822

Peptidoglycan Biosynthesis|UDP-N-acetylmuramate from Fructose-6-phosphate Biosynthesis|Sialic Acid Metabolism
1. Acetyl-CoA:D-glucosamine-1-phosphate N-acetyltransferase, EC 2.3.1.157, 2.3.1.4
   D-Glucosamine1-phosphate + Acetyl-CoA → CoA + H+ + N-Acetyl-D-glucosamine1-phosphate  (cytoplasm)
   Genes: kb|g.236063.CDS.614 and kb|g.236063.CDS.614

Sulfate assimilation|Methionine Biosynthesis
1. O-Acetyl-L-homoserine acetate-lyase (adding methanethiol), EC 2.5.1.49
   O-Acetyl-L-homoserine + H2S2O3 + trdrd → trdox + Homocysteine + Sulfite + Acetate  (cytoplasm)
   Genes: kb|g.236063.CDS.286 or kb|g.236063.CDS.831
2. O-Acetyl-L-homoserine acetate-lyase (adding methanethiol), EC 2.5.1.49, 4.2.99.8, 4.2.99.10
   O-Acetyl-L-homoserine + H2S → H+ + Homocysteine + Acetate  (cytoplasm)
   Genes: kb|g.236063.CDS.286 or kb|g.236063.CDS.831

Dehydrogenase complexes|Protein degradation
1. aminopeptidase
   H+ + H2O + met-L-ala-L ⇌ L-Methionine + L-Alanine  (cytoplasm)
   Genes: kb|g.236063.CDS.906 or (kb|g.236063.CDS.649 or kb|g.236063.CDS.351) or (kb|g.236063.CDS.589 or kb|g.236063.CDS.590)

Acetyl-CoA fermentation to Butyrate|n-Phenylalkanoic acid degradation|Polyhydroxybutyrate metabolism
1. (S)-3-Hydroxybutanoyl-CoA 3-epimerase, EC 5.1.2.3
   (S)-3-Hydroxybutyryl-CoA ⇌ (R)-3-Hydroxybutanoyl-CoA  (cytoplasm)
   Genes: kb|g.236063.CDS.572

Phosphate metabolism|NAD and NADP cofactor biosynthesis global
1. NAD(P) transhydrogenase, EC 1.6.1.1
   NADP [cytoplasm] + 2 H+ [extracellular] + NADH [cytoplasm] ⇌ 2 H+ [cytoplasm] + NADPH [cytoplasm] + NAD [cytoplasm]
   Genes: kb|g.236063.CDS.532 and (kb|g.236063.CDS.531 or kb|g.236063.CDS.530)
2. NADPH:NAD+ oxidoreductase (B-specific), EC 1.6.1.1, 1.6.1.2
   NADPH + NAD ⇌ NADP + NADH  (cytoplasm)
   Genes: (kb|g.236063.CDS.531 or kb|g.236063.CDS.530) or kb|g.236063.CDS.532

Glyoxylate bypass
1. (S)-malate:NAD+ oxidoreductase, EC 1.1.1.37
   NAD + L-Malate ⇌ H+ + NADH + Oxaloacetate  (cytoplasm)
   Genes: kb|g.236063.CDS.171

Menaquinone and Phylloquinone Biosynthesis|Siderophore enterobactin biosynthesis and ferric enterbactin transport
1. Chorismate hydroxymutase, EC 5.4.4.2, 5.4.99.6
   Chorismate ⇌ Isochorismate  (cytoplasm)
   Genes: kb|g.236063.CDS.742

Dehydrogenase complexes|Glycolysis and Gluconeogenesis, including Archaeal enzymes|Glycolysis and Gluconeogenesis|Entner-Doudoroff Pathway|Serine-glyoxylate cycle
1. 2-Phospho-D-glycerate hydro-lyase, EC 4.2.1.11
   2-Phospho-D-glycerate ⇌ H2O + Phosphoenolpyruvate  (cytoplasm)
   Genes: kb|g.236063.CDS.658

Glycine and Serine Utilization|Serine Biosynthesis|Pyridoxin (Vitamin B6) Biosynthesis
1. 3-Phospho-D-glycerate:NAD+ 2-oxidoreductase, EC 1.1.1.95
   NAD + 3-Phosphoglycerate ⇌ H+ + NADH + 3-Phosphonooxypyruvate  (cytoplasm)
   Genes: kb|g.236063.CDS.843

YgfZ|De Novo Purine Biosynthesis
1. 2-(Formamido)-N1-(5-phosphoribosyl)acetamidine cyclo-ligase, EC 6.3.3.1
   ATP + 5'-Phosphoribosylformylglycinamidine ⇌ ADP + H+ + Phosphate + AIR  (cytoplasm)
   Genes: kb|g.236063.CDS.24
2. 5-Phosphoribosylamine:pyrophosphate phosphoribosyltransferase, EC 2.4.2.14
   PPi + L-Glutamate + 5-Phosphoribosylamine → H2O + L-Glutamine + PRPP  (cytoplasm)
   Genes: kb|g.236063.CDS.23

Cysteine Biosynthesis
1. O3-Acetyl-L-serine acetate-lyase (adding hydrogen sulfide), EC 2.5.1.47, 2.5.1.65, 4.2.99.8
   H2S + O-Acetyl-L-serine → H+ + Acetate + L-Cysteine  (cytoplasm)
   Genes: kb|g.236063.CDS.707

Succinate dehydrogenase
1. cytochrome oxidase bd (menaquinol-8: 2 protons)
   2 H+ [cytoplasm] + 0.5 O2 [cytoplasm] + Menaquinol 8 [cytoplasm] → H2O [cytoplasm] + 2 H+ [extracellular] + Menaquinone 8 [cytoplasm]
   Genes: kb|g.236063.CDS.794 or kb|g.236063.CDS.795
2. cytochrome oxidase bo3 (ubiquinol-8: 2.5 protons)
   2.5 H+ [cytoplasm] + 0.5 O2 [cytoplasm] + Ubiquinol-8 [cytoplasm] → H2O [cytoplasm] + 2.5 H+ [extracellular] + Ubiquinone-8 [cytoplasm]
   Genes: unknown genes and (kb|g.236063.CDS.794 or kb|g.236063.CDS.795) and unknown genes

Glutamine, Glutamate, Aspartate and Asparagine Biosynthesis
1. L-Glutamate:ammonia ligase (ADP-forming), EC 6.3.1.2
   ATP + NH3 + L-Glutamate → ADP + H+ + Phosphate + L-Glutamine  (cytoplasm)
   Genes: kb|g.236063.CDS.358

Calvin-Benson cycle|Pentose phosphate pathway
1. Sedoheptulose-7-phosphate:D-glyceraldehyde-3-phosphate, EC 2.2.1.1
   Sedoheptulose7-phosphate + Glyceraldehyde3-phosphate ⇌ D-Xylulose5-phosphate + ribose-5-phosphate  (cytoplasm)
   Genes: kb|g.236063.CDS.141
2. D-Fructose 6-phosphate:D-glyceraldehyde-3-phosphate glycolaldehyde, EC 2.2.1.1
   D-fructose-6-phosphate + Glyceraldehyde3-phosphate ⇌ D-Xylulose5-phosphate + D-Erythrose4-phosphate  (cytoplasm)
   Genes: kb|g.236063.CDS.141

Peptidoglycan Biosynthesis|Poly-gamma-glutamate biosynthesis|Peptidoglycan Biosynthesis 2|Glutamine, Glutamate, Aspartate and Asparagine Biosynthesis
1. L-Glutamate racemase, EC 5.1.1.3
   L-Glutamate ⇌ D-Glutamate  (cytoplasm)
   Genes: kb|g.236063.CDS.58

Fermentations: Lactate|Pentose phosphate pathway|Sugar utilization in Thermotoga|Formaldehyde assimilation: Ribulose monophosphate pathway|Glycolysis and Gluconeogenesis|Entner-Doudoroff Pathway
1. D-Glucose-6-phosphate:NADP+ 1-oxoreductase, EC 1.1.1.49
   NADP + D-glucose-6-phosphate ⇌ H+ + NADPH + 6-phospho-D-glucono-1-5-lactone  (cytoplasm)
   Genes: kb|g.236063.CDS.713
2. beta-D-Glucose-6-phosphate:NADP+ 1-oxoreductase, EC 1.1.1.49
   NADP + beta-D-Glucose 6-phosphate ⇌ H+ + NADPH + 6-phospho-D-glucono-1-5-lactone  (cytoplasm)
   Genes: kb|g.236063.CDS.713

Common Pathway For Synthesis of Aromatic Compounds (DAHP synthase to chorismate)|Chorismate Synthesis
1. Phosphoenolpyruvate:D-erythrose-4-phosphate, EC 2.5.1.54, 4.1.2.15
   H2O + Phosphoenolpyruvate + D-Erythrose4-phosphate → H+ + Phosphate + DAHP  (cytoplasm)
   Genes: unknown genes and kb|g.236063.CDS.820
2. Phosphoenolpyruvate:3-phosphoshikimate, EC 2.5.1.19
   Phosphoenolpyruvate + 3-phosphoshikimate ⇌ H+ + Phosphate + 5-O--1-Carboxyvinyl-3-phosphoshikimate  (cytoplasm)
   Genes: kb|g.236063.CDS.633

Glycine and Serine Utilization|Glycine cleavage system|Photorespiration (oxidative C2 cycle)
1. dihydrolipoylprotein:NAD+ oxidoreductase, EC 1.8.1.4
   NAD + Dihydrolipolprotein ⇌ H+ + NADH + Lipoylprotein  (cytoplasm)
   Genes: (kb|g.236063.CDS.440 and unknown genes or (kb|g.236063.CDS.440 and kb|g.236063.CDS.435)
2. glycine:lipoylprotein oxidoreductase (decarboxylating and, EC 1.4.4.2
   Glycine + H+ + Lipoylprotein → CO2 + S-Aminomethyldihydrolipoylprotein  (cytoplasm)
   Genes: kb|g.236063.CDS.435

De Novo Pyrimidine Synthesis
1. Carbamoyl-phosphate:L-aspartate carbamoyltransferase, EC 2.1.3.2
   L-Aspartate + Carbamoylphosphate → 2 H+ + Phosphate + N-Carbamoyl-L-aspartate  (cytoplasm)
   Genes: kb|g.236063.CDS.937
2. Orotidine-5'-phosphate carboxy-lyase, EC 4.1.1.23
   H+ + Orotidylic acid → CO2 + UMP  (cytoplasm)
   Genes: kb|g.236063.CDS.399

YgfZ|Histidine Biosynthesis|Zinc regulated enzymes
1. Phosphoribosyl-ATP pyrophosphohydrolase, EC 3.6.1.31
   H2O + Phosphoribosyl-ATP → PPi + Phosphoribosyl-AMP  (cytoplasm)
   Genes: kb|g.236063.CDS.409 and unknown gene
2. 1-(5-phospho-D-ribosyl)-AMP 1,6-hydrolase, EC 3.5.4.19
   H2O + Phosphoribosyl-AMP ⇌ phosphoribosylformiminoaicar-phosphate  (cytoplasm)
   Genes: kb|g.236063.CDS.409 and unknown gene

Alanine biosynthesis|YgfZ|tRNA modification Bacteria|mcm5s2U biosynthesis in tRNA|Flavohaemoglobin|mnm5U34 biosynthesis bacteria|Fe-cluster assembly|tRNA modification yeast cytoplasmic|tRNA modification Archaea
1. thiazole phosphate synthesis
   ATP + L-Cysteine + 1-deoxy-D-xylulose5-phosphate + L-Tyrosine → H2O + L-Alanine + CO2 + PPi + 4-Hydroxy-benzylalcohol + AMP + 4-Methyl-5--2-phosphoethyl-thiazole  (cytoplasm)
   Genes: unknown genes and kb|g.236063.CDS.326 and unknown genes

Histidine Biosynthesis|Tryptophan synthesis
1. N-(5'-Phospho-D-ribosylformimino)-5-amino-1-, EC 5.3.1.16
   phosphoribosylformiminoaicar-phosphate ⇌ phosphoribulosylformimino-AICAR-phosphate  (cytoplasm)
   Genes: kb|g.236063.CDS.755

Folate Biosynthesis|Folate Biosynthesis (Phoenix Copy)|pyrimidine conversions
1. ATP:deoxyuridine 5'-phosphotransferase, EC 2.7.1.21
   ATP + Deoxyuridine ⇌ ADP + dUMP  (cytoplasm)
   Genes: kb|g.236063.CDS.416
2. ATP:thymidine 5'-phosphotransferase, EC 2.7.1.21
   ATP + Thymidine ⇌ ADP + dTMP  (cytoplasm)
   Genes: kb|g.236063.CDS.416

Hyperosmotic potassium uptake|Potassium homeostasis
1. potassium transport out via proton antiport, EC 2.A.37.-.-
   H+ [extracellular] + K+ [cytoplasm] ⇌ H+ [cytoplasm] + K+ [extracellular]
   Genes: kb|g.236063.CDS.270 or kb|g.236063.CDS.271

Methionine Biosynthesis|Cysteine Biosynthesis
1. cysteine synthase (Thiosulfate), EC 4.2.99.8, 2.5.1.47, 2.5.1.49
   H2S2O3 + trdrd + O-Acetyl-L-serine → trdox + Sulfite + Acetate + L-Cysteine  (cytoplasm)
   Genes: kb|g.236063.CDS.707

Glycolysis and Gluconeogenesis, including Archaeal enzymes|Hexitol degradation|N-Acetyl-Galactosamine and Galactosamine Utilization|Glycolysis and Gluconeogenesis|D-Tagatose and Galactitol Utilization
1. ATP:D-fructose-6-phosphate 1-phosphotransferase, EC 2.7.1.11
   ATP + D-fructose-6-phosphate ⇌ ADP + D-fructose-1,6-bisphosphate  (cytoplasm)
   Genes: kb|g.236063.CDS.821
2. ATP:Sedoheptulose 7-phosphate 1-phosphotransferase, EC 2.7.1.11
   ATP + Sedoheptulose7-phosphate ⇌ ADP + Sedoheptulose 1,7-bisphosphate  (cytoplasm)
   Genes: kb|g.236063.CDS.821

Chorismate Synthesis|Phenylalanine and Tyrosine Branches from Chorismate
1. L-arogenate:NAD+ oxidoreductase, EC 1.3.1.43, 1.3.1.79
   NAD + Pretyrosine → NADH + CO2 + L-Tyrosine  (cytoplasm)
   Genes: kb|g.236063.CDS.443
2. L-arogenate:NAD+ oxidoreductase, EC 1.3.1.43, 1.3.1.78, 1.3.1.79
   NADP + Pretyrosine → NADPH + CO2 + L-Tyrosine  (cytoplasm)
   Genes: kb|g.236063.CDS.443

YgfZ|Methionine Biosynthesis|5-FCL-like protein|Acetyl-CoA pathway of CO2 fixation|One-carbon metabolism by tetrahydropterines|Serine-glyoxylate cycle
1. 5-methyltetrahydrofolate:NADP+ oxidoreductase, EC 1.5.1.20, 1.7.99.5
   NADP + 5-Methyltetrahydrofolate ⇌ H+ + NADPH + 5-10-Methylenetetrahydrofolate  (cytoplasm)
   Genes: kb|g.236063.CDS.804
2. 5-methyltetrahydrofolate:NAD+ oxidoreductase, EC 1.5.1.20
   NAD + 5-Methyltetrahydrofolate ⇌ H+ + NADH + 5-10-Methylenetetrahydrofolate  (cytoplasm)
   Genes: kb|g.236063.CDS.804

Threonine and Homoserine Biosynthesis
1. O-Phospho-L-homoserine phospho-lyase (adding water), EC 4.2.3.1, 4.2.99.2
   H2O + O-Phospho-L-homoserine → L-Threonine + H+ + Phosphate  (cytoplasm)
   Genes: kb|g.236063.CDS.120
2. O-Phospho-4-hydroxy-L-threonine phospho-lyase (adding water), EC 4.2.3.1
   H2O + 4-(Phosphonooxy)-threonine → H+ + Phosphate + 4-Hydroxy-L-threonine  (cytoplasm)
   Genes: kb|g.236063.CDS.120

Threonine and Homoserine Biosynthesis|Phenylalanine synthesis|Proline, 4-hydroxyproline uptake and utilization|Aminotransferases:Aromatic Pathway and More, A work in progress|Glutamine, Glutamate, Aspartate and Asparagine Biosynthesis
1. L-Aspartate:2-oxoglutarate aminotransferase, EC 2.6.1.1
   L-Aspartate + 2-Oxoglutarate ⇌ Oxaloacetate + L-Glutamate  (cytoplasm)
   Genes: kb|g.236063.CDS.515
2. 4-Hydroxy-L-glutamate:2-oxoglutarate aminotransferase, EC 2.6.1.23, 2.6.1.1
   2-Oxoglutarate + 4-Hydroxy-L-glutamate ⇌ L-Glutamate + 4-Hydroxy-2-oxoglutarate  (cytoplasm)
   Genes: kb|g.236063.CDS.515

Methylglyoxal Metabolism|Glutathione-regulated potassium-efflux system and associated functions|Cobalt-zinc-cadmium resistance|Glutathione: Non-redox reactions
1. S-(2-Hydroxyacyl)glutathione hydrolase, EC 3.1.2.6
   H2O + (R)-S-Lactoylglutathione → H+ + GSH + D-Lactate  (cytoplasm)
   Genes: kb|g.236063.CDS.193

Teichoic and lipoteichoic acids biosynthesis
1. Undecaprenyl-diphosphate phosphohydrolase, EC 3.6.1.27
   H2O + Bactoprenyl diphosphate → H+ + Phosphate + Undecaprenylphosphate  (cytoplasm)
   Genes: kb|g.236063.CDS.414

Folate Biosynthesis|Folate Biosynthesis (Phoenix Copy)|Pentose phosphate pathway
1. Sedoheptulose-7-phosphate:D-glyceraldehyde-3-phosphate, EC 2.2.1.2
   Sedoheptulose7-phosphate + Glyceraldehyde3-phosphate ⇌ D-fructose-6-phosphate + D-Erythrose4-phosphate  (cytoplasm)
   Genes: kb|g.236063.CDS.142

Stringent Response, (p)ppGpp metabolism
1. ATP:GTP 3'-pyrophosphotransferase, EC 2.7.6.5
   ATP + GTP ⇌ AMP + Guanosine 5'-triphosphate,3'-diphosphate  (cytoplasm)
   Genes: kb|g.236063.CDS.191

Methionine Biosynthesis|Carbon monoxide induced hydrogenase
1. 5-Methyltetrahydrofolate:L-homocysteine S-methyltransferase, EC 2.1.1.13, 2.1.1.14
   Homocysteine + 5-Methyltetrahydrofolate ⇌ L-Methionine + Tetrahydrofolate  (cytoplasm)
   Genes: kb|g.236063.CDS.423

Calvin-Benson cycle|2-phosphoglycolate salvage|Pentose phosphate pathway
1. D-Ribulose-5-phosphate 3-epimerase, EC 5.1.3.1
   D-Ribulose5-phosphate ⇌ D-Xylulose5-phosphate  (cytoplasm)
   Genes: kb|g.236063.CDS.408

Folate Biosynthesis|Folate Biosynthesis (Phoenix Copy)|YgfZ
1. 2-Amino-4-hydroxy-6-hydroxymethyl-7,8-dihydropteridine:4-, EC 2.5.1.15
   6-hydroxymethyl dihydropterin + ABEE ⇌ H2O + Dihydropteroate  (cytoplasm)
   Genes: kb|g.236063.CDS.598
2. 2-Amino-4-hydroxy-6-hydroxymethyl-7,8-dihydropteridine-, EC 2.5.1.15
   ABEE + 2-Amino-4-hydroxy-6-hydroxymethyl-7-8-dihydropteridinediphosphate → PPi + Dihydropteroate  (cytoplasm)
   Genes: kb|g.236063.CDS.598

Polyprenyl Diphosphate Biosynthesis|Isoprenoid Biosynthesis
1. Farnesyl diphosphate:Isopentenyl diphosphate farnesyl transferase, EC 2.5.1.-
   Isopentenyldiphosphate + Farnesyldiphosphate → PPi + trans,trans,cis-Geranylgeranyl diphosphate  (cytoplasm)
   Genes: kb|g.236063.CDS.361
2. di-trans,poly-cis-Decaprenyl-diphosphate:isopentenyl-diphosphate, EC 2.5.1.31
   7 Isopentenyldiphosphate + trans,trans,cis-Geranylgeranyl diphosphate → 7 PPi + Bactoprenyl diphosphate  (cytoplasm)
   Genes: kb|g.236063.CDS.361

Biogenesis of c-type cytochromes|YgfZ|TCA Cycle|Glyoxylate bypass|Homogentisate pathway of aromatic compound degradation|Glyoxylate Synthesis|Propionate-CoA to Succinate Module|Serine-glyoxylate cycle
1. isocitrate hydro-lyase, EC 4.2.1.3
   Isocitrate ⇌ H2O + cis-Aconitate  (cytoplasm)
   Genes: unknown gene and kb|g.236063.CDS.573

Beta-Glucoside Metabolism
1. beta-D-Glucoside glucohydrolase, EC 3.2.1.21
   H2O + CELB → 2 beta-D-Glucose  (cytoplasm)
   Genes: kb|g.236063.CDS.646

Folate Biosynthesis|Folate Biosynthesis (Phoenix Copy)|Nucleoside triphosphate pyrophosphohydrolase MazG
1. dUTP nucleotidohydrolase, EC 3.6.1.19, 3.6.1.23
   H2O + dUTP → PPi + dUMP  (cytoplasm)
   Genes: kb|g.236063.CDS.273

Terminal cytochrome C oxidases|Terminal cytochrome C oxidases copy
1. cytochrome-c oxidase (H+/e- = 2), EC 1.9.3.1, 1.9.3.1
   6 H+ [cytoplasm] + 0.5 O2 [cytoplasm] + 2 Cytochrome c2+ [cytoplasm] ⇌ H2O [cytoplasm] + 4 H+ [extracellular] + 2 Cytochrome c3+ [cytoplasm]
   Genes: unknown genes and kb|g.236063.CDS.901 and kb|g.236063.CDS.509
2. Ferrocytochrome-c:oxygen oxidoreductase, EC 1.9.3.1
   4 H+ + O2 + 4 Cytochrome c2+ ⇌ 2 H2O + 4 Cytochrome c3+  (cytoplasm)
   Genes: kb|g.236063.CDS.509 or kb|g.236063.CDS.901

Pyruvate metabolism I: anaplerotic reactions, PEP
1. (S)-Malate:NADP+ oxidoreductase(oxaloacetate-decarboxylating), EC 1.1.1.38, 1.1.1.39, 1.1.1.40, 4.1.1.3
   NADP + L-Malate → NADPH + CO2 + Pyruvate  (cytoplasm)
   Genes: kb|g.236063.CDS.679 or kb|g.236063.CDS.886

Glutamine, Glutamate, Aspartate and Asparagine Biosynthesis|Ammonia assimilation
1. L-Glutamate:NADP+ oxidoreductase (transaminating), EC 1.4.1.13
   NADP + 2 L-Glutamate ⇌ H+ + NADPH + L-Glutamine + 2-Oxoglutarate  (cytoplasm)
   Genes: kb|g.236063.CDS.335 and kb|g.236063.CDS.336

Pyruvate metabolism I: anaplerotic reactions, PEP|Fermentations: Mixed acid|Serine-glyoxylate cycle
1. Orthophosphate:oxaloacetate carboxyl-lyase (phosphorylating), EC 4.1.1.31
   2 H+ + Phosphate + Oxaloacetate ⇌ H2O + CO2 + Phosphoenolpyruvate  (cytoplasm)
   Genes: kb|g.236063.CDS.654

N-linked Glycosylation in Bacteria|Lactose and Galactose Uptake and Utilization|Lacto-N-Biose I and Galacto-N-Biose Metabolic Pathway|Rhamnose containing glycans|linker unit-arabinogalactan synthesis
1. UDP-N-acetyl-D-glucosamine 4-epimerase, EC 5.1.3.7
   UDP-N-acetylglucosamine ⇌ UDP-N-acetyl-D-galactosamine  (cytoplasm)
   Genes: kb|g.236063.CDS.370
2. UDPglucose 4-epimerase, EC 5.1.3.2
   UDP-glucose ⇌ UDP-galactose  (cytoplasm)
   Genes: kb|g.236063.CDS.370

pyrimidine conversions
1. UTP:ammonia ligase(ADP-forming), EC 6.3.4.2
   ATP + NH3 + UTP ⇌ ADP + 2 H+ + Phosphate + CTP  (cytoplasm)
   Genes: kb|g.236063.CDS.864
2. UTP:ammonia ligase(ADP-forming), EC 6.3.4.2
   ATP + H2O + L-Glutamine + UTP → ADP + 2 H+ + Phosphate + CTP + L-Glutamate  (cytoplasm)
   Genes: kb|g.236063.CDS.864

Glycerolipid and Glycerophospholipid Metabolism in Bacteria|Glutaredoxins|Glycerol and Glycerol-3-phosphate Uptake and Utilization
1. sn-Glycerol-3-phosphate:NADP+ 2-oxidoreductase, EC 1.1.1.261, 1.1.1.94
   NADP + Glycerol-3-phosphate ⇌ H+ + NADPH + Glycerone-phosphate  (cytoplasm)
   Genes: kb|g.236063.CDS.74
2. sn-Glycerol-3-phosphate:NAD+ 2-oxidoreductase, EC 1.1.1.8, 1.1.1.94, 1.1.1.261
   NAD + Glycerol-3-phosphate ⇌ H+ + NADH + Glycerone-phosphate  (cytoplasm)
   Genes: kb|g.236063.CDS.74

De Novo Pyrimidine Synthesis|pyrimidine conversions
1. UMP:pyrophosphate phosphoribosyltransferase, EC 2.4.2.9
   PPi + UMP → PRPP + Uracil  (cytoplasm)
   Genes: (kb|g.236063.CDS.887 or kb|g.236063.CDS.936) and kb|g.236063.CDS.936

Dehydrogenase complexes|Lipoic acid metabolism|Leucine Degradation and HMG-CoA Metabolism|Isoleucine degradation|Branched chain amino acid degradation regulons|Valine degradation
1. 3-methylbutanoyl-CoA:enzyme N6-(dihydrolipoyl)lysine, EC 2.3.1.168
   Isovaleryl-CoA + Dihydrolipoamide ⇌ CoA + S-(3-Methylbutanoyl)-dihydrolipoamide-E  (cytoplasm)
   Genes: kb|g.236063.CDS.852

NAD and NADP cofactor biosynthesis global|NAD regulation
1. Deamino-NAD+:ammonia ligase (AMP-forming), EC 6.3.1.5
   ATP + NH3 + Deamido-NAD → NAD + PPi + AMP  (cytoplasm)
   Genes: kb|g.236063.CDS.372
2. Nicotinate-nucleotide:pyrophosphate phosphoribosyltransferase, EC 2.4.2.19
   CO2 + PPi + Nicotinate ribonucleotide → 2 H+ + PRPP + Quinolinate  (cytoplasm)
   Genes: kb|g.236063.CDS.223

De Novo Purine Biosynthesis|Purine conversions
1. 1-(5'-Phosphoribosyl)-5-amino-4-(N-succinocarboxamide)-imidazole, EC 4.3.2.2
   SAICAR ⇌ AICAR + Fumarate  (cytoplasm)
   Genes: kb|g.236063.CDS.208
2. N6-(1,2-Dicarboxyethyl)AMP AMP-lyase, EC 4.3.2.2
   Adenylosuccinate ⇌ AMP + Fumarate  (cytoplasm)
   Genes: kb|g.236063.CDS.208

L-ascorbate utilization (and related gene clusters)|L-Arabinose utilization
1. L-ribulose-5-phosphate 4-epimerase, EC 5.1.3.4
   L-ribulose-5-phosphate ⇌ D-Xylulose5-phosphate  (cytoplasm)
   Genes: kb|g.236063.CDS.99

Proline Synthesis|YgfZ|Proline, 4-hydroxyproline uptake and utilization
1. L-Glutamate-5-semialdehyde:NADP+ 5-oxidoreductase (phosphorylationg), EC 1.2.1.41
   Phosphate + NADP + L-Glutamate5-semialdehyde → NADPH + L-Glutamyl 5-phosphate  (cytoplasm)
   Genes: kb|g.236063.CDS.517

Pseudomonas quinolone signal PQS|Chorismate: Intermediate for synthesis of PAPA antibiotics, PABA, anthranilate, 3-hydroxyanthranilate and more.|Tryptophan synthesis
1. Chorismate pyruvate-lyase (amino-accepting), EC 4.1.3.27
   Chorismate + NH3 → H+ + H2O + Pyruvate + Anthranilate  (cytoplasm)
   Genes: unknown gene and kb|g.236063.CDS.752
2. Chorismate pyruvate-lyase (amino-accepting), EC 4.1.3.27
   Chorismate + L-Glutamine → H+ + L-Glutamate + Pyruvate + Anthranilate  (cytoplasm)
   Genes: unknown gene and kb|g.236063.CDS.752